Cardiolipin Biosynthesis CL(a-13:0/i-17:0/i-17:0/i-22:0)[rac] (PW471075)

Organism: Homo sapiens
Category: Metabolic

Summary
Cardiolipin (CL) is an important component of the inner mitochondrial membrane where it constitutes about 20% of the total lipid composition. It is essential for the optimal function of numerous enzymes that are involved in mitochondrial energy metabolism (Wikipedia). Cardiolipin biosynthesis occurs mainly in the mitochondria, but there also exists an alternative synthesis route for CDP-diacylglycerol that takes place in the endoplasmic reticulum. This second route may supplement this pathway. All membrane-localized enzymes are coloured dark green in the image. First, dihydroxyacetone phosphate (or glycerone phosphate) from glycolysis is used by the cytosolic enzyme glycerol-3-phosphate dehydrogenase [NAD(+)] to synthesize sn-glycerol 3-phosphate. Second, the mitochondrial outer membrane enzyme glycerol-3-phosphate acyltransferase esterifies an acyl-group to the sn-1 position of sn-glycerol 3-phosphate to form 1-acyl-sn-glycerol 3-phosphate (lysophosphatidic acid or LPA). Third, the enzyme 1-acyl-sn-glycerol-3-phosphate acyltransferase converts LPA into phosphatidic acid (PA or 1,2-diacyl-sn-glycerol 3-phosphate) by esterifying an acyl-group to the sn-2 position of the glycerol backbone. PA is then transferred to the inner mitochondrial membrane to continue cardiolipin synthesis. Fourth, magnesium-dependent phosphatidate cytidylyltransferase catalyzes the conversion of PA into CDP-diacylglycerol. Fifth, CDP-diacylglycerol--glycerol-3-phosphate 3-phosphatidyltransferase synthesizes phosphatidylglycerophosphate (PGP). Sixth, phosphatidylglycerophosphatase and protein-tyrosine phosphatase dephosphorylates PGP to form phosphatidylglycerol (PG). Last, cardiolipin synthase catalyzes the synthesis of cardiolipin by transferring a phosphatidyl group from a second CDP-diacylglycerol to PG. It requires a divalent metal cation cofactor.

Reactions among these elements
1. Dihydroxyacetone phosphate + NADH => Glycerol 3-phosphate + NAD; enzyme: Glycerol-3-phosphate dehydrogenase [NAD(+)], cytoplasmic (GPD1)
2. Anteisotridecanoyl-CoA + Glycerol 3-phosphate => Coenzyme A + LysoPA(a-13:0/0:0); enzyme: Glycerol-3-phosphate acyltransferase (GPAM)
3. LysoPA(a-13:0/0:0) + Isoheptadecanoyl-CoA => PA(a-13:0/i-17:0) + Coenzyme A; enzyme: 1-Acyl-sn-glycerol-3-phosphate acyltransferase epsilon (AGPAT5)
4. Cytidine triphosphate + PA(a-13:0/i-17:0) => Pyrophosphate + CDP-DG(a-13:0/i-17:0); enzyme: Phosphatidate cytidylyltransferase 2 (CDS2)
5. CDP-DG(a-13:0/i-17:0) + Glycerol 3-phosphate => PGP(a-13:0/i-17:0) + Cytidine monophosphate; enzyme: CDP-diacylglycerol--glycerol-3-phosphate 3-phosphatidyltransferase, mitochondrial (PGS1)

Proteins
Glycerol-3-phosphate dehydrogenase [NAD(+)], cytoplasmic (GPD1, P21695); 1-Acyl-sn-glycerol-3-phosphate acyltransferase epsilon (AGPAT5, Q9NUQ2); Phosphatidate cytidylyltransferase 2 (CDS2, O95674); CDP-diacylglycerol--glycerol-3-phosphate 3-phosphatidyltransferase, mitochondrial (PGS1, Q32NB8); Phosphatidylglycerophosphatase and protein-tyrosine phosphatase 1 (PTPMT1, Q8WUK0); Cardiolipin synthase (CRLS1, Q9UJA2); Glycerol-3-phosphate acyltransferase

Genes in the diagram
GPAM

Metabolites
Anteisotridecanoyl-CoA; CDP-DG(a-13:0/i-17:0); CDP-DG(i-17:0/i-22:0); Coenzyme A; Cytidine monophosphate; Cytidine triphosphate; Dihydroxyacetone phosphate; Glycerol 3-phosphate; Hydrogen Ion; Isoheptadecanoyl-CoA; LysoPA(a-13:0/0:0); NAD; NADH; PA(a-13:0/i-17:0); PG(16:0/16:0); PGP(a-13:0/i-17:0); Phosphate; Pyrophosphate; Water

References
PMID 16678169, PMID 21173190, PMID 22409430, PMID 18238778, PMID 16460752